C_symbiosum (DriesClose/Validation-PaRMMoSaHN): L-isoleucine biosynthesis V
Organism: an organism or community that the file does not name
7 reactions and 1 gene.

reaction | equation | compartment | EC | gene rule | PMID
Acetate:CoA ligase (AMP-forming) | ATP + CoA + Acetate -> PPi + H+ + AMP + Acetyl-CoA | cytosol | 6.2.1.1 | - | -
ATP:acetate adenylyltransferase | ATP + Acetate -> PPi + Acetyl adenylate | cytosol | 6.2.1.1 | - | -
acetyl adenylate:CoA acetyltransferase | CoA + Acetyl adenylate -> H+ + AMP + Acetyl-CoA | cytosol | 6.2.1.1 | - | -
L-Leucine:2-oxoglutarate aminotransferase | 2-Oxoglutarate + L-Leucine <-> L-Glutamate + 4MOP | cytosol | 2.6.1.42 | NOEMGP_12645 | -
L-Valine:2-oxoglutarate aminotransferase | 2-Oxoglutarate + L-Valine <-> L-Glutamate + 3-Methyl-2-oxobutanoate | cytosol | 2.6.1.42 | NOEMGP_12645 | -
L-Isoleucine:2-oxoglutarate aminotransferase | 2-Oxoglutarate + L-Isoleucine <-> L-Glutamate + 3MOP | cytosol | 2.6.1.42 | NOEMGP_12645 | -
2-oxobutanoate:ferredoxin 2-oxidoreductase (CoA-propionylating) | CoA + 2-Oxobutyrate + 2 Oxidizedferredoxin -> H+ + CO2 + Propionyl-CoA + 2 Reducedferredoxin | cytosol | 1.2.7.1, 1.2.7.2 | - | -